One subsystem of AGORA2 Escherichia coli TA271, a genome-scale metabolic model of Escherichia coli TA271, version 2.01: 10 reactions and 7 genes.

reaction | equation | compartment | EC | gene rule | PMID
acetyl-CoA C-acyltransferase (butanoyl-CoA) (r) | Acetyl-CoA + Butanoyl-CoA <=> 3-Oxohexanoyl-CoA + CoA | cytosol | 2.3.1.16 | (ECLG_RS10125 or ECLG_RS02455) or (ECLG_RS07650 or ECLG_RS10125 or ECLG_RS02455) | -
acetyl-CoA C-acyltransferase (hexanoyl-CoA) (r) | Acetyl-CoA + Hexanoyl-CoA (n-C6:0CoA) <=> 3-Oxooctanoyl-CoA + CoA | cytosol | 2.3.1.16 | ECLG_RS10125 or ECLG_RS02455 | -
acetyl-CoA C-acyltransferase (octanoyl-CoA) (r) | Acetyl-CoA + Octanoyl-CoA (n-C8:0CoA) <=> 3-Oxodecanoyl-CoA + CoA | cytosol | 2.3.1.16 | ECLG_RS02455 or ECLG_RS10125 | -
acetyl-CoA C-acyltransferase (decanoyl-CoA) (r) | Acetyl-CoA + Decanoyl-CoA (n-C10:0CoA) <=> 3-Oxododecanoyl-CoA + CoA | cytosol | 2.3.1.16 | ECLG_RS10125 or ECLG_RS02455 | -
acetyl-CoA C-acyltransferase (dodecanoyl-CoA) (r) | Acetyl-CoA + Dodecanoyl-CoA (n-C12:0CoA) <=> 3-Oxotetradecanoyl-CoA + CoA | cytosol | 2.3.1.16 | ECLG_RS10125 or ECLG_RS02455 | -
acetyl-CoA C-acyltransferase (tetradecanoyl-CoA) (r) | Acetyl-CoA + Tetradecanoyl-CoA (n-C14:0CoA) <=> 3-oxopalmitoyl-CoA(4-) + CoA | cytosol | 2.3.1.16 | ECLG_RS10125 or ECLG_RS02455 | -
Acetyl Coenzyme A Acp Transacylase | acyl carrier protein + Acetyl-CoA <=> Acetyl-ACP + CoA | cytosol | 2.3.1.38 | ECLG_RS16620 and ECLG_RS16600 | -
Butyrobetainyl-CoA conversion to crotonobetainyl-CoA | gamma-butyrobetainyl-CoA + NAD+ <=> crotonobetainyl-CoA + H+ + NADH | cytosol | - | - | -
crotonobetainyl-CoA: carnitine CoA transferase | L-Carnitine + crotonobetainyl-CoA <=> L-Carnitinyl-CoA + crotonobetaine | cytosol | 2.8.3.21 | ECLG_RS21990 | -
Malonyl Coenzyme A-Acp Transacylase | acyl carrier protein + Malonyl-CoA <=> CoA + Malonyl-[acyl-carrier protein] | cytosol | 2.3.1.85 | ECLG_RS16615 | -

Genes: ECLG_RS10125, ECLG_RS02455, ECLG_RS07650, ECLG_RS16620, ECLG_RS16600, ECLG_RS21990, ECLG_RS16615

Subsystem: Fatty acid oxidation